Pathway: Peroxisome - Stutzerimonas stutzeri A1501
KEGG pathway psa04146
Organism: Stutzerimonas stutzeri A1501 (Prokaryotes > Bacteria > other Gammaproteobacteria > Stutzerimonas)
Derived from the reference map by orthology, which does not show that the pathway is active here.
Class: Cellular Processes > Transport and catabolism

Peroxisomes are essential organelles that play a key role in redox signalling and lipid homeostasis. They contribute to many crucial metabolic processes such as fatty acid oxidation, biosynthesis of ether lipids and free radical detoxification. The biogenesis of peroxisomes starts with the early peroxins PEX3, PEX16 and PEX19 and proceeds via several steps. The import of membrane proteins into peroxisomes needs PEX19 for recognition, targeting and insertion via docking at PEX3. Matrix proteins in the cytosol are recognized by peroxisomal targeting signals (PTS) and transported to the docking complex at the peroxisomal membrane. Peroxisomes' deficiencies lead to severe and often fatal inherited peroxisomal disorders (PD). PDs are usually classified in two groups. The first group is disorders of peroxisome biogenesis which include Zellweger syndrome, and the second group is single peroxisomal enzyme deficiencies.

Genes:
- PST_0611: alpha-methylacyl-CoA racemase [K01796; EC 5.1.99.4]
- PST_1919: alpha-methylacyl-CoA racemase [K01796; EC 5.1.99.4]
- PST_0106: long-chain-fatty-acid--CoA ligase [K01897; EC 6.2.1.3]
- fadD1 (PST_2960): long-chain-fatty-acid--CoA ligase [K01897; EC 6.2.1.3]
- PST_2961: long-chain-fatty-acid--CoA ligase [K01897; EC 6.2.1.3]
- PST_2247: NADH pyrophosphatase, putative [K03426; EC 3.6.1.22]
- icd (PST_2301): isocitrate dehydrogenase [K00031; EC 1.1.1.42]
- idh (PST_2302): isocitrate dehydrogenase [K00031; EC 1.1.1.42]
- mvaB (PST_1716): hydroxymethylglutaryl-CoA lyase [K01640; EC 4.1.3.4]
- PST_3217: hydroxymethylglutaryl-CoA lyase [K01640; EC 4.1.3.4]
- katE (PST_0039): catalase [K03781; EC 1.11.1.6]
- katA (PST_0811): catalase [K03781; EC 1.11.1.6]
- katB (PST_3568): catalase [K03781; EC 1.11.1.6]
- sodC (PST_2573): superoxide dismutase, Cu-Zn [K04565; EC 1.15.1.1]
- sodB (PST_3132): superoxide dismutase [K04564; EC 1.15.1.1]
